One subsystem of ModelinRefCondition_dgdg161_c (bgoli/cbmpy-dev), a genome-scale metabolic model of an organism or community that the file does not name: 24 reactions.
The model file names no subsystems; reactions are grouped by the subsystem or pathway that their identifiers have in BiGG, VMH, KEGG or MetaCyc, so a group may be only a fragment of its pathway.

reaction | equation | compartment | EC | gene rule | PMID
glycerol-3-phosphate acyltransferase (C16_1) | cis-hexadec-9-enoyl-[acyl-carrier protein] (n-C16_1) + Glycerol 3-phosphate → acyl carrier protein + 1-hexadec-9-enoyl-sn-glycerol 3-phosphate | cytosol | 2.3.1.15 | - | -
1-hexadec-7-enoyl-sn-glycerol 3-phosphate O-acyltransferase (n-C16_1) | cis-hexadec-9-enoyl-[acyl-carrier protein] (n-C16_1) + 1-hexadec-9-enoyl-sn-glycerol 3-phosphate → acyl carrier protein + 1,2-dihexadec-9-enoyl-sn-glycerol 3-phosphate | cytosol | 2.3.1.51 | - | -
Phosphatidate phosphatase (n-C16_1) | H2O + 1,2-dihexadec-9-enoyl-sn-glycerol 3-phosphate → Phosphate + 1,2-Diacyl-sn-glycerol (dihexadec-9-enoyl, n-C16_1) | cytosol | - | - | -
CDP-diacylglycerol synthetase (n-C16_1) | H+ + 1,2-dihexadec-9-enoyl-sn-glycerol 3-phosphate + CTP → Diphosphate + CDP-1,2-dihexadec-9-enoylglycerol | cytosol | 2.7.7.41 | - | -
Phosphatidylglycerol synthase (n-C16_1) | CDP-1,2-dihexadec-9-enoylglycerol + Glycerol 3-phosphate → H+ + CMP + Phosphatidylglycerophosphate (dihexadec-9-enoyl, n-C16_1) | cytosol | 2.7.8.5 | - | -
phosphatidylglycerol phosphate phosphatase (n-C16_1) | H2O + Phosphatidylglycerophosphate (dihexadec-9-enoyl, n-C16_1) → Phosphate + Phosphatidylglycerol (dihexadec-9-enoyl, n-C16_1) | cytosol | 3.1.3.27 | - | -
glycerol-3-phosphate acyltransferase (C16_0) | Palmitoyl-ACP (n-C16_0ACP) + Glycerol 3-phosphate → acyl carrier protein + 1-hexadecanoyl-sn-glycerol 3-phosphate | cytosol | 2.3.1.15 | - | -
1-hexadecanoyl-sn-glycerol 3-phosphate O-acyltransferase (n-C16_0) | Palmitoyl-ACP (n-C16_0ACP) + 1-hexadecanoyl-sn-glycerol 3-phosphate → acyl carrier protein + 1,2-dihexadecanoyl-sn-glycerol 3-phosphate | cytosol | 2.3.1.51 | - | -
CDP-diacylglycerol synthetase (n-C16_0) | H+ + 1,2-dihexadecanoyl-sn-glycerol 3-phosphate + CTP → Diphosphate + CDP-1,2-dihexadecanoylglycerol | cytosol | 2.7.7.41 | - | -
Phosphatidylglycerol synthase (n-C16_0) | CDP-1,2-dihexadecanoylglycerol + Glycerol 3-phosphate → H+ + CMP + Phosphatidylglycerophosphate (dihexadecanoyl, n-C16_0) | cytosol | 2.7.8.5 | - | -
phosphatidylglycerol phosphate phosphatase (n-C16_0) | H2O + Phosphatidylglycerophosphate (dihexadecanoyl, n-C16_0) → Phosphate + Phosphatidylglycerol (dihexadecanoyl, n-C16_0) | cytosol | 3.1.3.27 | - | -
Phosphatidate phosphatase (n-C16_0) | H2O + 1,2-dihexadecanoyl-sn-glycerol 3-phosphate → Phosphate + 1,2-Diacyl-sn-glycerol (dihexadecanoyl, n-C16_0) | cytosol | 3.1.3.4 | - | -
glycerol-3-phosphate acyltransferase (C18_1) | cis-octadec-11-enoyl-[acyl-carrier protein] (n-C18_1) + Glycerol 3-phosphate → acyl carrier protein + 1-octadec-11-enoyl-sn-glycerol 3-phosphate | cytosol | 2.3.1.15 | - | -
1-octadec-7-enoyl-sn-glycerol 3-phosphate O-acyltransferase (n-C18_1) | 1-octadec-11-enoyl-sn-glycerol 3-phosphate + cis-octadec-11-enoyl-[acyl-carrier protein] (n-C18_1) → acyl carrier protein + 1,2-dioctadec-11-enoyl-sn-glycerol 3-phosphate | cytosol | 2.3.1.51 | - | -
CDP-diacylglycerol synthetase (n-C18_1) | H+ + 1,2-dioctadec-11-enoyl-sn-glycerol 3-phosphate + CTP → Diphosphate + CDP-1,2-dioctadec-11-enoylglycerol | cytosol | 2.7.7.41 | - | -
Phosphatidylglycerol synthase (n-C18_1) | CDP-1,2-dioctadec-11-enoylglycerol + Glycerol 3-phosphate → H+ + CMP + Phosphatidylglycerophosphate (dioctadec-11-enoyl, n-C18_1) | cytosol | 2.7.8.5 | - | -
phosphatidylglycerol phosphate phosphatase (n-C18_1) | H2O + Phosphatidylglycerophosphate (dioctadec-11-enoyl, n-C18_1) → Phosphate + Phosphatidylglycerol (dioctadec-enoyl, n-C18_1) | cytosol | 3.1.3.27 | - | -
Phosphatidate phosphatase (n-C18_1) | H2O + 1,2-dioctadec-11-enoyl-sn-glycerol 3-phosphate → Phosphate + 1,2-Diacyl-sn-glycerol (dioctadec-11-enoyl, n-C18_1) | cytosol | - | - | -
glycerol-3-phosphate acyltransferase (C18_0) | Octadecanoyl-ACP (n-C18_0ACP) + Glycerol 3-phosphate → acyl carrier protein + 1-octadecanoyl-sn-glycerol 3-phosphate | cytosol | 2.3.1.15 | - | -
1-octadecanoyl-sn-glycerol 3-phosphate O-acyltransferase (n-C18_0) | 1-octadecanoyl-sn-glycerol 3-phosphate + Octadecanoyl-ACP (n-C18_0ACP) → acyl carrier protein + 1,2-dioctadecanoyl-sn-glycerol 3-phosphate | cytosol | 2.3.1.51 | - | -
Phosphatidate phosphatase (n-C18_0) | H2O + 1,2-dioctadecanoyl-sn-glycerol 3-phosphate → Phosphate + 1,2-Diacyl-sn-glycerol (dioctadecanoyl, n-C18_0) | cytosol | - | - | -
CDP-diacylglycerol synthetase (n-C18_0) | H+ + 1,2-dioctadecanoyl-sn-glycerol 3-phosphate + CTP → Diphosphate + CDP-1,2-dioctadecanoylglycerol | cytosol | 2.7.7.41 | - | -
Phosphatidylglycerol synthase (n-C18_0) | CDP-1,2-dioctadecanoylglycerol + Glycerol 3-phosphate → H+ + CMP + Phosphatidylglycerophosphate (dioctadecanoyl, n-C18_0) | cytosol | 2.7.8.5 | - | -
phosphatidylglycerol phosphate phosphatase (n-C18_0) | H2O + Phosphatidylglycerophosphate (dioctadecanoyl, n-C18_0) → Phosphate + Phosphatidylglycerol (dioctadecanoyl, n-C18_0) | cytosol | 3.1.3.27 | - | -

Subsystem: Glycerophospholipid metabolism